# Metabolic pathways - Synechocystis sp. IPPAS B-1465 (part 5 of 7)
KEGG pathway syo01100
Organism: Synechocystis sp. IPPAS B-1465 (Prokaryotes > Bacteria > Cyanobacteriota > Synechocystis)
Genes are placed on KEGG's reference pathway by orthology. The organism may not use every step.

## Further reactions
* UDP-3-O-(3-hydroxytetradecanoyl)-N-acetylglucosamine <=> UDP-3-O-(3-hydroxytetradecanoyl)-D-glucosamine. UDP-3-O-(3-hydroxytetradecanoyl)-N-acetylglucosamine + H2O <=> UDP-3-O-(3-hydroxytetradecanoyl)-D-glucosamine + Acetate (R04587, EC 3.5.1.108). Catalysed by UDP-3-O-[3-hydroxymyristoyl] N-acetylglucosamine deacetylase: C7I86_02240.
* UDP-3-O-(3-hydroxytetradecanoyl)-D-glucosamine <=> UDP-2,3-bis(3-hydroxytetradecanoyl)glucosamine. UDP-3-O-(3-hydroxytetradecanoyl)-D-glucosamine + (3R)-3-Hydroxytetradecanoyl-[acyl-carrier protein] <=> UDP-2,3-bis(3-hydroxytetradecanoyl)glucosamine + Acyl-carrier protein (R04550, EC 2.3.1.191). Catalysed by UDP-3-O-[3-hydroxymyristoyl] glucosamine N-acyltransferase: lpxD (C7I86_11260).
* UDP-2,3-bis(3-hydroxytetradecanoyl)glucosamine + Lipid X <=> Lipid A disaccharide. UDP-2,3-bis(3-hydroxytetradecanoyl)glucosamine + Lipid X <=> UDP + Lipid A disaccharide (R04606, EC 2.4.1.182). Catalysed by lipid-A-disaccharide synthase: lpxB (C7I86_11655).
* D-Ribulose 1,5-bisphosphate <=> 2-Phosphoglycolate + 3-Phospho-D-glycerate. D-Ribulose 1,5-bisphosphate + Oxygen <=> 3-Phospho-D-glycerate + 2-Phosphoglycolate (R03140, EC 4.1.1.39). Catalysed by ribulose-bisphosphate carboxylase large chain: rbcL; ribulose-bisphosphate carboxylase small chain: C7I86_11635.
* 2-Phosphoglycolate <=> Glycolate. 2-Phosphoglycolate + H2O <=> Glycolate + Orthophosphate (R01334, EC 3.1.3.18). Catalysed by phosphoglycolate phosphatase: C7I86_02505, C7I86_05130, C7I86_16325.
* Glycolate + Oxygen <=> Glyoxylate + Hydrogen peroxide (R00475, EC 1.1.3.15). Catalysed by glycolate dehydrogenase FAD-linked subunit: glcD (C7I86_11980); glycolate dehydrogenase FAD-binding subunit: C7I86_01460; glycolate dehydrogenase iron-sulfur subunit: C7I86_02945.
* 1-Deoxy-D-xylulose 5-phosphate + Iminoglycine + Thiocarboxy-[sulfur-carrier protein] <=> 2-[(2R,5Z)-2-Carboxy-4-methylthiazol-5(2H)-ylidene]ethyl phosphate. 1-Deoxy-D-xylulose 5-phosphate + Iminoglycine + Thiocarboxy-[sulfur-carrier protein] <=> 2-[(2R,5Z)-2-Carboxy-4-methylthiazol-5(2H)-ylidene]ethyl phosphate + Sulfur-carrier protein + 2 H2O (R10247, EC 2.8.1.10). Catalysed by thiazole synthase: thiO (C7I86_12490).
* Chorismate <=> 4-Hydroxybenzoate. 4-Hydroxybenzoate + Pyruvate <=> Chorismate (R01302, EC 4.1.3.40). Catalysed by chorismate lyase: C7I86_04010.
* 4-Hydroxybenzoate + all-trans-Polyprenyl diphosphate <=> 4-Hydroxy-3-polyprenylbenzoate. all-trans-Polyprenyl diphosphate + 4-Hydroxybenzoate <=> 4-Hydroxy-3-polyprenylbenzoate + Diphosphate (R05000, EC 2.5.1.39). Catalysed by 4-hydroxybenzoate polyprenyltransferase: ubiA (C7I86_15080).
* 4-Hydroxy-3-polyprenylbenzoate <=> 2-Polyprenylphenol. 2-Polyprenylphenol + CO2 <=> 4-Hydroxy-3-polyprenylbenzoate (R04985, EC 4.1.1.98). Catalysed by 4-hydroxy-3-polyprenylbenzoate decarboxylase: C7I86_01565; flavin prenyltransferase: C7I86_00940.
* 2-Polyprenyl-6-methoxyphenol <=> 2-Methoxy-6-all-trans-polyprenyl-1,4-benzoquinol. 2-Polyprenyl-6-methoxyphenol + Oxygen <=> 2-Methoxy-6-all-trans-polyprenyl-1,4-benzoquinol + H2O (R12658, EC 1.14.13.-). Catalysed by 2-octaprenyl-6-methoxyphenol hydroxylase: C7I86_01425.
* D-Glucuronate <=> L-Gulonate. L-Gulonate + NADP+ <=> D-Glucuronate + NADPH + H+ (R01481, EC 1.1.1.2). Catalysed by alcohol dehydrogenase (NADP+): C7I86_09520.
* N-Succinyl-2-L-amino-6-oxoheptanedioate <=> N-Succinyl-LL-2,6-diaminoheptanedioate. N-Succinyl-LL-2,6-diaminoheptanedioate + 2-Oxoglutarate <=> N-Succinyl-2-L-amino-6-oxoheptanedioate + L-Glutamate (R04475, EC 2.6.1.17). Catalysed by acetylornithine/N-succinyldiaminopimelate aminotransferase: C7I86_03020.
* L-Homocysteine <=> L-Methionine. 5-Methyltetrahydrofolate + L-Homocysteine <=> Tetrahydrofolate + L-Methionine (R00946, EC 2.1.1.13). Catalysed by 5-methyltetrahydrofolate--homocysteine methyltransferase: metH (C7I86_12950).
* Coproporphyrin III <=> Fe-coproporphyrin III. Fe-coproporphyrin III + 2 H+ <=> Coproporphyrin III + Fe2+ (R11329, EC 4.99.1.9). Catalysed by protoporphyrin/coproporphyrin ferrochelatase: C7I86_13405.
* L-Formylkynurenine <=> L-Kynurenine. L-Formylkynurenine + H2O <=> Formate + L-Kynurenine (R01959, EC 3.5.1.9). Catalysed by arylformamidase: C7I86_07685.
* L-Leucine <=> 4-Methyl-2-oxopentanoate. L-Leucine + 2-Oxoglutarate <=> 4-Methyl-2-oxopentanoate + L-Glutamate (R01090, EC 2.6.1.42). Catalysed by branched-chain amino acid aminotransferase: C7I86_14775.
* Oxaloacetate <=> L-Aspartate. L-Aspartate + 2-Oxoglutarate <=> Oxaloacetate + L-Glutamate (R00355, EC 2.6.1.1). Catalysed by aspartate aminotransferase: C7I86_12010.
* Anthraniloyl-CoA <=> 2-Methylquinolin-4-ol. Anthraniloyl-CoA + 2 Malonyl-CoA <=> 2-Methylquinolin-4-ol + 3 CO2 + 3 CoA (R12049, EC 2.3.1.-). Catalysed by acyl carrier protein: acpP (C7I86_03815).
* Indoleglycerol phosphate <=> Indole. Indoleglycerol phosphate <=> Indole + D-Glyceraldehyde 3-phosphate (R02340, EC 4.2.1.20). Catalysed by tryptophan synthase alpha chain: trpA; tryptophan synthase beta chain: trpB.
* Nitric oxide <=> Nitrous oxide. 2 Nitric oxide + 2 Ferrocytochrome c + 2 H+ <=> Nitrous oxide + 2 Ferricytochrome c + H2O (R00294, EC 1.7.2.5). Catalysed by nitric oxide reductase subunit B: C7I86_16225.
* Acetate <=> Acetyl-CoA. ATP + Acetate + CoA <=> AMP + Diphosphate + Acetyl-CoA (R00235, EC 6.2.1.1). Catalysed by acetyl-CoA synthetase: acs (C7I86_13275).
* 5,10-Methylenetetrahydrofolate <=> 5-Methyltetrahydrofolate. 5-Methyltetrahydrofolate + NAD+ <=> 5,10-Methylenetetrahydrofolate + NADH + H+ (R07168, EC 1.5.1.54). Catalysed by methylenetetrahydrofolate reductase (NADH): C7I86_05950.
* 3-Amino-2-oxopropyl phosphate <=> Pyridoxine phosphate. 3-Amino-2-oxopropyl phosphate + 1-Deoxy-D-xylulose 5-phosphate <=> Pyridoxine phosphate + Orthophosphate + 2 H2O (R05838, EC 2.6.99.2). Catalysed by pyridoxine 5-phosphate synthase: C7I86_01110.
* Pyridoxine phosphate <=> Pyridoxal phosphate. Pyridoxine phosphate + Oxygen <=> Hydrogen peroxide + Pyridoxal phosphate (R00278, EC 1.4.3.5). Catalysed by pyridoxamine 5'-phosphate oxidase: pdxH (C7I86_09005).
* 2-Dehydro-3-deoxy-6-phospho-D-gluconate <=> D-Glyceraldehyde 3-phosphate + Pyruvate (R05605, EC 4.1.2.14). Catalysed by 2-dehydro-3-deoxyphosphogluconate aldolase / (4S)-4-hydroxy-2-oxoglutarate aldolase: C7I86_13965.
* Thiamin monophosphate <=> Thiamine. Thiamin monophosphate + H2O <=> Thiamine + Orthophosphate (R02135, EC 3.1.3.100). Catalysed by ribosome biogenesis GTPase / thiamine phosphate phosphatase: rsgA (C7I86_15120).
* 2-trans,6-trans-Farnesal <=> Farnesoic acid. 2-trans,6-trans-Farnesal + NAD+ + H2O <=> Farnesoic acid + NADH + H+ (R08146, EC 1.2.1.3). Catalysed by aldehyde dehydrogenase (NAD+): C7I86_13615.
* 5-Amino-6-(1-D-ribitylamino)uracil <=> 5-Amino-5-(4-hydroxybenzyl)-6-(D-ribitylimino)-5,6-dihydrouracil. 5-Amino-6-(1-D-ribitylamino)uracil + L-Tyrosine + S-Adenosyl-L-methionine <=> 5-Amino-5-(4-hydroxybenzyl)-6-(D-ribitylimino)-5,6-dihydrouracil + Iminoglycine + L-Methionine + 5'-Deoxyadenosine (R12161, EC 2.5.1.147). Catalysed by 5-amino-6-(D-ribitylamino)uracil---L-tyrosine 4-hydroxyphenyl transferase: C7I86_01305.
* 5-Amino-5-(4-hydroxybenzyl)-6-(D-ribitylimino)-5,6-dihydrouracil <=> 7,8-Didemethyl-8-hydroxy-5-deazariboflavin. 5-Amino-5-(4-hydroxybenzyl)-6-(D-ribitylimino)-5,6-dihydrouracil + S-Adenosyl-L-methionine <=> 7,8-Didemethyl-8-hydroxy-5-deazariboflavin + Ammonia + L-Methionine + 5'-Deoxyadenosine (R12162, EC 4.3.1.32). Catalysed by 7,8-didemethyl-8-hydroxy-5-deazariboflavin synthase: C7I86_03320.
* 7,8-Diaminononanoate <=> Dethiobiotin. ATP + 7,8-Diaminononanoate + CO2 <=> ADP + Orthophosphate + Dethiobiotin (R03182, EC 6.3.3.3). Catalysed by dethiobiotin synthetase: C7I86_13825.
* Starch <=> Maltodextrin. Starch + n H2O <=> (n+1) Maltodextrin (R11261, EC 3.2.1.68). Catalysed by isoamylase: glgX (C7I86_00625), glgX (C7I86_05590).
* L-Threonine <=> 2-Oxobutanoate. L-Threonine <=> 2-Oxobutanoate + Ammonia (R00996, EC 4.3.1.19). Catalysed by threonine dehydratase: ilvA (C7I86_04275).
* 7,8-Dihydroneopterin 3'-triphosphate <=> 6-Pyruvoyltetrahydropterin. 7,8-Dihydroneopterin 3'-triphosphate <=> 6-Pyruvoyltetrahydropterin + Triphosphate (R04286, EC 4.2.3.12). Catalysed by 6-pyruvoyltetrahydropterin/6-carboxytetrahydropterin synthase: queD.
* (2R)-O-Phospho-3-sulfolactate <=> (2R)-3-Sulfolactate. (2R)-O-Phospho-3-sulfolactate + H2O <=> (2R)-3-Sulfolactate + Orthophosphate (R05789, EC 3.1.3.71). Catalysed by 2-phosphosulfolactate phosphatase: C7I86_06910.
* (2R)-3-Sulfolactate <=> 3-Sulfopyruvate. (2R)-3-Sulfolactate + NAD+ <=> 3-Sulfopyruvate + NADH + H+ (R07136, EC 1.1.1.37). Catalysed by malate dehydrogenase: mdh.
* Sedoheptulose 7-phosphate <=> D-glycero-beta-D-manno-Heptose 7-phosphate (R05645, EC 5.3.1.28). Catalysed by D-sedoheptulose 7-phosphate isomerase: gmhA.
* D-glycero-beta-D-manno-Heptose 1,7-bisphosphate <=> D-glycero-beta-D-manno-Heptose 1-phosphate. D-glycero-beta-D-manno-Heptose 1,7-bisphosphate + H2O <=> D-glycero-beta-D-manno-Heptose 1-phosphate + Orthophosphate (R05647, EC 3.1.3.82). Catalysed by D-glycero-D-manno-heptose 1,7-bisphosphate phosphatase: C7I86_13535.
* L-Tyrosine <=> 3-(4-Hydroxyphenyl)pyruvate. L-Tyrosine + 2-Oxoglutarate <=> 3-(4-Hydroxyphenyl)pyruvate + L-Glutamate (R00734, EC 2.6.1.1, 2.6.1.9). Catalysed by aspartate aminotransferase: C7I86_12010; histidinol-phosphate aminotransferase: hisC.
* 3-(4-Hydroxyphenyl)pyruvate <=> Homogentisate. 3-(4-Hydroxyphenyl)pyruvate + Oxygen <=> Homogentisate + CO2 (R02521, EC 1.13.11.27). Catalysed by 4-hydroxyphenylpyruvate dioxygenase: hppD (C7I86_13610).
* L-Serine <=> Pyruvate. L-Serine <=> Pyruvate + Ammonia (R00220, EC 4.3.1.19). Catalysed by threonine dehydratase: ilvA.
* 3-Aminopropanal <=> beta-Alanine. 3-Aminopropanal + NAD+ + H2O <=> beta-Alanine + NADH + H+ (R00904, EC 1.2.1.3). Catalysed by aldehyde dehydrogenase (NAD+): C7I86_13615.
* L-Histidine <=> Hercynine. L-Histidine + 3 S-Adenosyl-L-methionine + H+ <=> Hercynine + 3 S-Adenosyl-L-homocysteine (R01169, EC 2.1.1.44). Catalysed by L-histidine Nalpha-methyltransferase: egtD (C7I86_06400).
* Decaprenol phosphate + UDP-N-acetyl-D-glucosamine <=> GlcNAc-pyrophosphoryldecaprenol. UDP-N-acetyl-D-glucosamine + Decaprenol phosphate <=> UMP + GlcNAc-pyrophosphoryldecaprenol (R12075, EC 2.7.8.35). Catalysed by UDP-GlcNAc:undecaprenyl-phosphate/decaprenyl-phosphate GlcNAc-1-phosphate transferase: C7I86_02030.
* 1D-myo-Inositol 3-phosphate <=> myo-Inositol. 1D-myo-Inositol 3-phosphate + H2O <=> myo-Inositol + Orthophosphate (R01187, EC 3.1.3.25). Catalysed by myo-inositol-1(or 4)-monophosphatase: C7I86_08675, C7I86_15385.
* N4-Acetylaminobutanal <=> 4-Acetamidobutanoate. N4-Acetylaminobutanal + NAD+ + H2O <=> 4-Acetamidobutanoate + NADH + H+ (R05050, EC 1.2.1.3). Catalysed by aldehyde dehydrogenase (NAD+): C7I86_13615.
* UDP-alpha-D-galactose <=> UDP-glucose. UDP-glucose <=> UDP-alpha-D-galactose (R00291, EC 5.1.3.2). Catalysed by UDP-glucose 4-epimerase: galE (C7I86_01795), galE (C7I86_07125).
* 2,5-Dioxopentanoate <=> 2-Oxoglutarate. 2,5-Dioxopentanoate + NADP+ + H2O <=> 2-Oxoglutarate + NADPH + H+ (R00264, EC 1.2.1.3). Catalysed by aldehyde dehydrogenase (NAD+): C7I86_13615.
* (S)-1-Pyrroline-5-carboxylate <=> L-Proline. L-Proline + NAD+ <=> (S)-1-Pyrroline-5-carboxylate + NADH + H+ (R01248, EC 1.5.1.2). Catalysed by pyrroline-5-carboxylate reductase: proC.
* 4-Amino-5-hydroxymethyl-2-methylpyrimidine diphosphate + 4-Methyl-5-(2-phosphooxyethyl)thiazole <=> Thiamin monophosphate. 4-Amino-5-hydroxymethyl-2-methylpyrimidine diphosphate + 4-Methyl-5-(2-phosphooxyethyl)thiazole <=> Diphosphate + Thiamin monophosphate (R03223, EC 2.5.1.3). Catalysed by thiamine-phosphate pyrophosphorylase: C7I86_02110.
* 1,6-Anhydro-N-acetyl-beta-muramate <=> N-Acetylmuramic acid 6-phosphate. ATP + 1,6-Anhydro-N-acetyl-beta-muramate + H2O <=> ADP + N-Acetylmuramic acid 6-phosphate (R12755, EC 2.7.1.170). Catalysed by anhydro-N-acetylmuramic acid kinase: C7I86_16370.
* 3-Phospho-D-glycerate <=> 3-Phosphonooxypyruvate. 3-Phospho-D-glycerate + NAD+ <=> 3-Phosphonooxypyruvate + NADH + H+ (R01513, EC 1.1.1.95). Catalysed by D-3-phosphoglycerate dehydrogenase / 2-oxoglutarate reductase: C7I86_06745.
* L-Arogenate <=> L-Tyrosine. L-Arogenate + NADP+ <=> L-Tyrosine + CO2 + NADPH + H+ (R00733, EC 1.3.1.78). Catalysed by arogenate dehydrogenase (NADP+): C7I86_07220.
* alpha-D-Glucose 6-phosphate <=> D-Glucose 1-phosphate. D-Glucose 1-phosphate <=> alpha-D-Glucose 6-phosphate (R00959, EC 5.4.2.2). Catalysed by phosphoglucomutase: C7I86_16015.
* Phosphatidate <=> CDP-diacylglycerol. CTP + Phosphatidate <=> Diphosphate + CDP-diacylglycerol (R01799, EC 2.7.7.41). Catalysed by phosphatidate cytidylyltransferase: C7I86_05255.
* L-Arogenate <=> L-Phenylalanine. L-Arogenate <=> L-Phenylalanine + H2O + CO2 (R00691, EC 4.2.1.51). Catalysed by prephenate dehydratase: C7I86_01280.
* gamma-L-Glutamyl-L-cysteine <=> Glutathione. ATP + gamma-L-Glutamyl-L-cysteine + Glycine <=> ADP + Orthophosphate + Glutathione (R00497, EC 6.3.2.3). Catalysed by glutathione synthase: gshB (C7I86_04945).
* 2-Methyl-6-solanyl-1,4-benzoquinol <=> Plastoquinol-9. S-Adenosyl-L-methionine + 2-Methyl-6-solanyl-1,4-benzoquinol <=> S-Adenosyl-L-homocysteine + Plastoquinol-9 (R10709, EC 2.1.1.295). Catalysed by MPBQ/MSBQ methyltransferase: C7I86_09985.
* GDP-4-dehydro-6-deoxy-D-mannose <=> GDP-L-fucose. GDP-L-fucose + NADP+ <=> GDP-4-dehydro-6-deoxy-D-mannose + NADPH + H+ (R05692, EC 1.1.1.271). Catalysed by GDP-L-fucose synthase: C7I86_00030.
* UDP-N-acetyl-alpha-D-glucosamine <=> UDP-N-acetyl-D-mannosamine (R00420, EC 5.1.3.14). Catalysed by UDP-N-acetylglucosamine 2-epimerase (non-hydrolysing): C7I86_13930.
* Hexadecanoic acid <=> Palmitoyl-CoA. ATP + Hexadecanoic acid + CoA <=> AMP + Palmitoyl-CoA + Diphosphate (R01280, EC 6.2.1.3). Catalysed by long-chain-fatty-acid---CoA ligase: C7I86_02325.
* Ubiquinone + NADH + H+ => Ubiquinol + NAD+. Ubiquinone + NADH + H+ + 4 H+ <=> Ubiquinol + NAD+ + 4 H+ (R11945, EC 7.1.1.2). Catalysed by NAD(P)H-quinone oxidoreductase subunit 1: C7I86_15260; NAD(P)H-quinone oxidoreductase subunit 2: C7I86_00750; NAD(P)H-quinone oxidoreductase subunit 3: C7I86_08880; NAD(P)H-quinone oxidoreductase subunit 4: C7I86_01370, C7I86_04425, C7I86_10820, C7I86_14855; NAD(P)H-quinone oxidoreductase subunit 4L: C7I86_15245; NAD(P)H-quinone oxidoreductase subunit 5: C7I86_04430, C7I86_13445, C7I86_14860; NAD(P)H-quinone oxidoreductase subunit 6: C7I86_15250; NAD(P)H-quinone oxidoreductase subunit H: C7I86_07065; NAD(P)H-quinone oxidoreductase subunit I: C7I86_15255; NAD(P)H-quinone oxidoreductase subunit J: C7I86_08890; NAD(P)H-quinone oxidoreductase subunit K: C7I86_08885, C7I86_17360; NAD(P)H-quinone oxidoreductase subunit L: C7I86_08035; NAD(P)H-quinone oxidoreductase subunit M: C7I86_09670; NAD(P)H-quinone oxidoreductase subunit N: C7I86_08140; bidirectional [NiFe] hydrogenase diaphorase subunit: C7I86_07900; bidirectional [NiFe] hydrogenase diaphorase subunit: C7I86_07895; bidirectional [NiFe] hydrogenase diaphorase subunit: C7I86_07885.
* D-Ribose 5-phosphate <=> 5-Phospho-alpha-D-ribose 1-diphosphate. ATP + D-Ribose 5-phosphate <=> AMP + 5-Phospho-alpha-D-ribose 1-diphosphate (R01049, EC 2.7.6.1). Catalysed by ribose-phosphate pyrophosphokinase: C7I86_13820.
* Plastoquinol + Oxidized plastocyanin => Plastoquinone + Reduced plastocyanin. Plastoquinol + 2 Oxidized plastocyanin + 2 H+ <=> Plastoquinone + 2 Reduced plastocyanin + 4 H+ (R03817, EC 7.1.1.6). Catalysed by cytochrome b6-f complex iron-sulfur subunit: C7I86_05470, C7I86_08775, C7I86_16420.
* Plastoquinone + H2O => Plastoquinol + Oxygen. 2 H2O + 2 Plastoquinone + 4 hn <=> Oxygen + 2 Plastoquinol (R09503, EC 1.10.3.9). Catalysed by photosystem II P680 reaction center D1 protein: psbA (C7I86_00040), psbA (C7I86_08585), psbA (C7I86_16395); photosystem II P680 reaction center D2 protein: psbD (C7I86_06345), psbD (C7I86_15085).
* Reduced plastocyanin + Oxidized ferredoxin => Oxidized plastocyanin + Reduced ferredoxin. Reduced plastocyanin + Oxidized ferredoxin + hn <=> Oxidized plastocyanin + Reduced ferredoxin (R09542, EC 1.97.1.12). Catalysed by photosystem I P700 chlorophyll a apoprotein A1: psaA (C7I86_04440); photosystem I P700 chlorophyll a apoprotein A2: psaB (C7I86_04445); photosystem I iron-sulfur center: C7I86_10815.
* 2-Oxoadipate <=> Glutaryl-CoA. 2-Oxoadipate + CoA + NAD+ <=> Glutaryl-CoA + CO2 + NADH + H+ (R01933, EC 1.2.1.-). Catalysed by dihydrolipoyl dehydrogenase: lpdA.
* Malonyl-[acyl-carrier protein] + Hexadecanoyl-[acp] <=> 3-Oxostearoyl-[acp]. Hexadecanoyl-[acp] + Malonyl-[acyl-carrier protein] <=> 3-Oxostearoyl-[acp] + Acyl-carrier protein + CO2 (R07762, EC 2.3.1.179). Catalysed by 3-oxoacyl-[acyl-carrier-protein] synthase II: fabF, C7I86_07860.
* 3-Oxostearoyl-[acp] <=> (3R)-3-Hydroxyoctadecanoyl-[acyl-carrier protein]. 3-Oxostearoyl-[acp] + NADPH + H+ <=> (3R)-3-Hydroxyoctadecanoyl-[acyl-carrier protein] + NADP+ (R07763, EC 1.1.1.100). Catalysed by 3-oxoacyl-[acyl-carrier protein] reductase: fabG, C7I86_17850.
* (3R)-3-Hydroxyoctadecanoyl-[acyl-carrier protein] <=> (2E)-Octadecenoyl-[acp]. (3R)-3-Hydroxyoctadecanoyl-[acyl-carrier protein] <=> (2E)-Octadecenoyl-[acp] + H2O (R07764, EC 2.3.1.-, 4.2.1.-). Catalysed by 3-hydroxyacyl-[acyl-carrier-protein] dehydratase: fabZ.
* (2E)-Octadecenoyl-[acp] <=> Octadecanoyl-[acyl-carrier protein]. (2E)-Octadecenoyl-[acp] + NADH + H+ <=> Octadecanoyl-[acyl-carrier protein] + NAD+ (R07765, EC 1.3.1.9). Catalysed by enoyl-[acyl-carrier protein] reductase I: C7I86_02385.
* Octanoic acid <=> [Lipoyl-carrier protein E2]-N6-octanoyl-L-lysine. ATP + Octanoic acid + Lipoyl-carrier protein E2 <=> [Lipoyl-carrier protein E2]-N6-octanoyl-L-lysine + AMP + Diphosphate (R12429, EC 6.3.1.20). Catalysed by lipoate---protein ligase: C7I86_08055.
* Retinol <=> Retinal. Retinol + NAD+ <=> Retinal + NADH + H+ (R02124, EC 1.1.1.1). Catalysed by S-(hydroxymethyl)glutathione dehydrogenase / alcohol dehydrogenase: C7I86_03045.
* beta-Carotene <=> Echinenone (R12179). Catalysed by beta-carotene ketolase (CrtO type): C7I86_13600.
* Echinenone <=> Canthaxanthin (R12180). Catalysed by beta-carotene ketolase (CrtO type): C7I86_13600.
* CoA <=> Acyl-carrier protein. CoA + Apo-[acyl-carrier protein] <=> Adenosine 3',5'-bisphosphate + Acyl-carrier protein (R01625, EC 2.7.8.-). Catalysed by 4'-phosphopantetheinyl transferase: C7I86_12355.
* (R)-3-Hydroxybutanoyl-CoA <=> Poly-beta-hydroxybutyrate. n (R)-3-Hydroxybutanoyl-CoA <=> Poly-beta-hydroxybutyrate + n CoA (R04254, EC 2.3.1.304). Catalysed by poly[(R)-3-hydroxyalkanoate] polymerase subunit PhaC: C7I86_04405; poly[(R)-3-hydroxyalkanoate] polymerase subunit PhaE: C7I86_04400.
* Propanoyl-CoA <=> Propanoyl phosphate. Propanoyl-CoA + Orthophosphate <=> Propanoyl phosphate + CoA (R00921, EC 2.3.1.8). Catalysed by phosphate acetyltransferase: C7I86_05865.
* 2,5-Dichloro-4-oxohex-2-enedioate <=> 2,5-Dichloro-carboxymethylenebut-2-en-4-olide. 2,5-Dichloro-carboxymethylenebut-2-en-4-olide + H2O <=> 2,5-Dichloro-4-oxohex-2-enedioate (R06835, EC 3.1.1.45). Catalysed by carboxymethylenebutenolidase: C7I86_03175.
* L-Glutamate <=> L-Glutamine. L-Glutamine + H2O <=> L-Glutamate + Ammonia (R00256, EC 3.5.1.2, 6.3.5.5). Catalysed by glutaminase: C7I86_07205; carbamoyl-phosphate synthase large subunit: C7I86_01740, carB; carbamoyl-phosphate synthase small subunit: C7I86_15660; phosphoribosylformylglycinamidine synthase subunit PurQ / glutaminase: C7I86_13795.
* L-Glutamate <=> D-Glutamate (R00260, EC 5.1.1.3). Catalysed by glutamate racemase: C7I86_06270.
* 2-Oxoglutarate <=> L-Glutamate. 2 L-Glutamate + NADP+ <=> L-Glutamine + 2-Oxoglutarate + NADPH + H+ (R00114, EC 1.4.1.13). Catalysed by glutamate synthase (NADPH) small chain: C7I86_01040.
* L-Glutamate <=> (S)-1-Pyrroline-5-carboxylate. (S)-1-Pyrroline-5-carboxylate + NAD+ + 2 H2O <=> L-Glutamate + NADH + H+ (R00707, EC 1.2.1.88). Catalysed by RHH-type transcriptional regulator, proline utilization regulon repressor / proline dehydrogenase / delta 1-pyrroline-5-carboxylate dehydrogenase: pruA.
* (4R)-4-Hydroxy-2-oxoglutarate <=> L-erythro-4-Hydroxyglutamate. L-erythro-4-Hydroxyglutamate + 2-Oxoglutarate <=> (4R)-4-Hydroxy-2-oxoglutarate + L-Glutamate (R05052, EC 2.6.1.1). Catalysed by aspartate aminotransferase: C7I86_12010.
* L-erythro-4-Hydroxyglutamate <=> L-1-Pyrroline-3-hydroxy-5-carboxylate. L-1-Pyrroline-3-hydroxy-5-carboxylate + NAD+ + 2 H2O <=> L-erythro-4-Hydroxyglutamate + NADH + H+ (R04444, EC 1.2.1.88). Catalysed by RHH-type transcriptional regulator, proline utilization regulon repressor / proline dehydrogenase / delta 1-pyrroline-5-carboxylate dehydrogenase: pruA.
* L-erythro-4-Hydroxyglutamate <=> L-1-Pyrroline-3-hydroxy-5-carboxylate. L-1-Pyrroline-3-hydroxy-5-carboxylate + NADP+ + 2 H2O <=> L-erythro-4-Hydroxyglutamate + NADPH + H+ (R04445, EC 1.2.1.88). Catalysed by RHH-type transcriptional regulator, proline utilization regulon repressor / proline dehydrogenase / delta 1-pyrroline-5-carboxylate dehydrogenase: pruA.
* L-erythro-4-Hydroxyglutamate <=> L-4-Hydroxyglutamate semialdehyde. L-erythro-4-Hydroxyglutamate + NADH + H+ <=> L-4-Hydroxyglutamate semialdehyde + NAD+ + H2O (R05051, EC 1.2.1.88). Catalysed by RHH-type transcriptional regulator, proline utilization regulon repressor / proline dehydrogenase / delta 1-pyrroline-5-carboxylate dehydrogenase: pruA.
* Glyoxylate <=> Glycolate. Glycolate + Acceptor <=> Glyoxylate + Reduced acceptor (R00476, EC 1.1.99.14). Catalysed by glycolate dehydrogenase FAD-linked subunit: glcD; glycolate dehydrogenase FAD-binding subunit: C7I86_01460; glycolate dehydrogenase iron-sulfur subunit: C7I86_02945.
* Ammonia <=> Carbamoyl phosphate. ATP + Ammonia + HCO3- <=> ADP + Carbamoyl phosphate + H2O (R00150, EC 2.7.2.2). Catalysed by carbamate kinase: arcC (C7I86_16520).
* alpha-Aminopropiononitrile <=> Alanine. alpha-Aminopropiononitrile + 2 H2O <=> Alanine + Ammonia (R03542, EC 3.5.5.1). Catalysed by nitrilase: C7I86_14415.
* gamma-Amino-gamma-cyanobutanoate <=> Glutamate. gamma-Amino-gamma-cyanobutanoate + 2 H2O <=> Glutamate + Ammonia (R01887, EC 3.5.5.1). Catalysed by nitrilase: C7I86_14415.
* L-Aspartate <=> N-Acetyl-L-aspartate. N-Acetyl-L-aspartate + H2O <=> Acetate + L-Aspartate (R00488, EC 3.5.1.15). Catalysed by aspartoacylase: C7I86_03430.
* Acetate <=> Acetyl adenylate. ATP + Acetate <=> Diphosphate + Acetyl adenylate (R00316, EC 6.2.1.1). Catalysed by acetyl-CoA synthetase: acs.
* Acetyl adenylate <=> Acetyl-CoA. Acetyl adenylate + CoA <=> AMP + Acetyl-CoA (R00236, EC 6.2.1.1). Catalysed by acetyl-CoA synthetase: acs.
* Acetaldehyde <=> Acetate. Acetaldehyde + NAD+ + H2O <=> Acetate + NADH + H+ (R00710, EC 1.2.1.3). Catalysed by aldehyde dehydrogenase (NAD+): C7I86_13615.
* Pyruvate <=> (R)-Lactate. (R)-Lactate + NAD+ <=> Pyruvate + NADH + H+ (R00704, EC 1.1.1.28). Catalysed by D-lactate dehydrogenase: C7I86_15655.
* L-Cysteate <=> 3-Sulfopyruvate. L-Cysteate + 2-Oxoglutarate <=> 3-Sulfopyruvate + L-Glutamate (R02433, EC 2.6.1.1). Catalysed by aspartate aminotransferase: C7I86_12010.
* D-Alanine <=> D-Alanyl-D-alanine. ATP + 2 D-Alanine <=> ADP + Orthophosphate + D-Alanyl-D-alanine (R01150, EC 6.3.2.4). Catalysed by D-alanine-D-alanine ligase: C7I86_05720.
* 3-Sulfinylpyruvate <=> 3-Sulfino-L-alanine. 3-Sulfino-L-alanine + 2-Oxoglutarate <=> 3-Sulfinylpyruvate + L-Glutamate (R02619, EC 2.6.1.1). Catalysed by aspartate aminotransferase: C7I86_12010.
* L-Cysteine + [Enzyme]-cysteine <=> [Enzyme]-S-sulfanylcysteine. [Enzyme]-cysteine + L-Cysteine <=> [Enzyme]-S-sulfanylcysteine + L-Alanine (R07460, EC 2.8.1.7). Catalysed by cysteine desulfurase: C7I86_00520, C7I86_11205.
* 3-Sulfino-L-alanine <=> Hypotaurine. 3-Sulfino-L-alanine <=> Hypotaurine + CO2 (R02466, EC 4.1.1.15). Catalysed by glutamate decarboxylase: C7I86_02525.
* Taurine <=> L-Cysteate. L-Cysteate <=> Taurine + CO2 (R01682, EC 4.1.1.15). Catalysed by glutamate decarboxylase: C7I86_02525.
* Mercaptopyruvate <=> L-Cysteine. L-Cysteine + 2-Oxoglutarate <=> Mercaptopyruvate + Glutamate (R00896, EC 2.6.1.1). Catalysed by aspartate aminotransferase: C7I86_12010.
* Phosphoenolpyruvate <=> Pyruvate. Nucleoside triphosphate + Pyruvate <=> NDP + Phosphoenolpyruvate (R02320, EC 2.7.1.40). Catalysed by pyruvate kinase: pyk.
* Oxaloacetate <=> L-Aspartate. L-Aspartate + H2O + Oxygen <=> Oxaloacetate + Ammonia + Hydrogen peroxide (R00357, EC 1.4.3.16). Catalysed by L-aspartate oxidase: nadB.
* 2-Oxoglutarate <=> Succinyl-CoA. 2-Oxoglutarate + CoA + NAD+ <=> Succinyl-CoA + CO2 + NADH + H+ (R08549, EC 1.2.1.105). Catalysed by dihydrolipoyl dehydrogenase: lpdA.
* D-Glutamate <=> D-Glutamine. D-Glutamine + H2O <=> D-Glutamate + Ammonia (R01579, EC 3.5.1.2). Catalysed by glutaminase: C7I86_07205; phosphoribosylformylglycinamidine synthase subunit PurQ / glutaminase: C7I86_13795.
* trans,trans-Farnesyl diphosphate <=> Squalene. 2 trans,trans-Farnesyl diphosphate + NADPH + H+ <=> Squalene + 2 Diphosphate + NADP+ (R06223, EC 2.5.1.21). Catalysed by farnesyl-diphosphate farnesyltransferase: C7I86_14915.
* (S)-Methylmalonate semialdehyde <=> Methylmalonate. (S)-Methylmalonate semialdehyde + NAD+ + H2O <=> Methylmalonate + NADH + H+ (R03869, EC 1.2.1.3). Catalysed by aldehyde dehydrogenase (NAD+): C7I86_13615.
* Phenylpyruvate <=> 2-Hydroxyphenylacetate. Phenylpyruvate + Oxygen <=> 2-Hydroxyphenylacetate + CO2 (R01372, EC 1.13.11.27). Catalysed by 4-hydroxyphenylpyruvate dioxygenase: hppD.
* 2-Phenylacetamide <=> Phenylacetic acid. 2-Phenylacetamide + H2O <=> Phenylacetic acid + Ammonia (R02540, EC 3.5.1.4). Catalysed by amidase: C7I86_13410.
* L-Phenylalanine <=> 2-Phenylacetamide. L-Phenylalanine + Oxygen <=> 2-Phenylacetamide + CO2 (R00698, EC 1.11.1.21). Catalysed by catalase-peroxidase: katG (C7I86_07245).
* Mandelonitrile <=> Prunasin. Prunasin + H2O <=> Mandelonitrile + D-Glucose (R02558, EC 3.2.1.21). Catalysed by beta-glucosidase: C7I86_09680.
* Prunasin <=> Amygdalin. Prunasin + D-Glucose <=> Amygdalin + H2O (R02985, EC 3.2.1.21). Catalysed by beta-glucosidase: C7I86_09680.
* Quercetin <=> Isoquercitrin. Isoquercitrin + H2O <=> Quercetin + beta-D-Glucose (R13065, EC 3.2.1.21). Catalysed by beta-glucosidase: C7I86_09680.
* 4-Coumaryl alcohol <=> p-Hydroxyphenyl lignin (R04007, EC 1.11.1.21). Catalysed by catalase-peroxidase: katG.
* Coniferyl alcohol <=> Guaiacyl lignin (R02596, EC 1.11.1.21). Catalysed by catalase-peroxidase: katG.
* Sinapyl alcohol <=> Syringyl lignin (R03919, EC 1.11.1.21). Catalysed by catalase-peroxidase: katG.
* Itaconate <=> Itaconyl-CoA. ATP + Itaconate + CoA <=> ADP + Orthophosphate + Itaconyl-CoA (R02404, EC 6.2.1.5). Catalysed by succinyl-CoA synthetase alpha subunit: C7I86_09405; succinyl-CoA synthetase beta subunit: C7I86_01925.
* D-Fructose 6-phosphate <=> D-Fructose 1,6-bisphosphate. Diphosphate + D-Fructose 6-phosphate <=> Orthophosphate + D-Fructose 1,6-bisphosphate (R00764, EC 2.7.1.90). Catalysed by ATP-dependent phosphofructokinase / diphosphate-dependent phosphofructokinase: C7I86_01400, C7I86_14665.
* D-Ribulose 5-phosphate <=> D-Ribulose. ATP + D-Ribulose <=> ADP + D-Ribulose 5-phosphate (R01526, EC 2.7.1.47). Catalysed by D-ribulokinase: C7I86_15275.
* GTP <=> Guanosine 3'-diphosphate 5'-triphosphate. ATP + GTP <=> AMP + Guanosine 3'-diphosphate 5'-triphosphate (R00429, EC 2.7.6.5). Catalysed by GTP diphosphokinase / guanosine-3',5'-bis(diphosphate) 3'-diphosphatase: C7I86_07800.
